1506471.0 (lanl/friendlyNets): Pantothenate and CoA biosynthesis
Organism: Dakarella massiliensis
9 reactions and 6 genes.
The model file names no subsystems; reactions are grouped by the subsystem or pathway that their identifiers have in BiGG, VMH, KEGG or MetaCyc, so a group may be only a fragment of its pathway.

1. (R)-4'-Phosphopantothenate:L-cysteine ligase, EC 6.3.2.5
   CTP + L-Cysteine + 4-phosphopantothenate => (R)-4'-Phosphopantothenoyl-L-cysteine + PPi + CMP + 2 H+  (cytosol)
   Genes: WP_022443475.1

2. N-[(R)-4'-Phosphopantothenoyl]-L-cysteine carboxy-lyase, EC 4.1.1.36
   H+ + (R)-4'-Phosphopantothenoyl-L-cysteine => CO2 + Phosphopantetheine  (cytosol)
   Genes: WP_022443475.1

3. ATP:pantetheine-4'-phosphate adenylyltransferase, EC 2.7.7.3
   Phosphopantetheine + ATP => PPi + Dephospho-CoA  (cytosol)
   Genes: WP_022444530.1

4. ATP:dephospho-CoA 3'-phosphotransferase, EC 2.7.1.24
   Dephospho-CoA + ATP => ADP + CoA + H+  (cytosol)
   Genes: WP_049687385.1

5. (R)-4'-Phosphopantothenate:L-cysteine ligase, EC 6.3.2.5, 6.3.2.51
   ATP + L-Cysteine + 4-phosphopantothenate => PPi + AMP + 2 H+ + (R)-4'-Phosphopantothenoyl-L-cysteine  (cytosol)
   Genes: WP_022443475.1

6. (R)-Pantoate:NADP+ 2-oxidoreductase, EC 1.1.1.169
   Pantoate + NADP <=> 2-Dehydropantoate + NADPH + H+  (cytosol)
   Genes: WP_022442885.1

7. 2,3-Dihydroxy-3-methylbutanoate:NADP+ oxidoreductase (isomerizing), EC 1.1.1.86
   ALCTT + NADPH + H+ <=> NADP + 2,3-Dihydroxy-isovalerate  (cytosol)
   Genes: WP_022443059.1

8. 2,3-Dihydroxy-3-methylbutanoate hydro-lyase, EC 4.2.1.9
   2,3-Dihydroxy-isovalerate => 3-Methyl-2-oxobutanoate + H2O  (cytosol)
   Genes: WP_022443188.1

9. CoA:apo-[acyl-carrier-protein] pantetheinephosphotransferase, EC 2.7.8.-, 2.7.8.7
   CoA + apo-ACP => Adenosine 3-5-bisphosphate + ACP  (cytosol)